Thiamine metabolism in Escherichia coli AI27
Subsystem of AGORA2 Escherichia coli AI27, a genome-scale metabolic model of Escherichia coli AI27, version 2.01. It holds 15 reactions and 21 genes.

1. 4-amino-5-hydroxymethyl-2-methylpyrimidine synthetase
   5-amino-1-(5-phospho-D-ribosyl)imidazole + Water -> 4-Amino-5-hydroxymethyl-2-methylpyrimidine + glycolaldehyde + 0.5 O2 + hydrogenphosphate  (cytosol)
   Genes: ECAI27_RS03040
   MetaNetX MNXR80464

2. hydroxymethylpyrimidine kinase (ATP), EC 2.7.1.49
   4-Amino-5-hydroxymethyl-2-methylpyrimidine + ATP -> 4-Amino-2-methyl-5-phosphomethylpyrimidine + ADP + proton  (cytosol)
   Genes: ECAI27_RS16475
   MetaNetX MNXR2985

3. phosphomethylpyrimidine kinase, EC 2.7.4.7
   4-Amino-2-methyl-5-phosphomethylpyrimidine + ATP -> 2-Methyl-4-amino-5-hydroxymethylpyrimidine diphosphate + ADP  (cytosol)
   Genes: 1089445.3.1016_18.peg
   MetaNetX MNXR69768

4. thiamine-phosphate diphosphorylase, EC 2.5.1.3
   2-Methyl-4-amino-5-hydroxymethylpyrimidine diphosphate + 4-Methyl-5-(2-phosphoethyl)-thiazole + proton -> Diphosphate + Thiamin monophosphate  (cytosol)
   Genes: ECAI27_RS03045
   MetaNetX MNXR55960

5. Thiamin Phosphatase, EC 3.1.3.1, 3.1.3.100, 3.1.3.2
   Water + Thiamin monophosphate -> hydrogenphosphate + Thiamin  (cytosol)
   KEGG R02135; MetaNetX MNXR104823

6. thiamine kinase, EC 2.7.1.89
   ATP + Thiamin -> ADP + proton + Thiamin monophosphate  (cytosol)
   Genes: WP_001116554.1 or ECAI27_RS16200

7. thiamine-phosphate kinase, EC 2.7.4.16
   ATP + Thiamin monophosphate -> ADP + Thiamine diphosphate  (cytosol)
   Genes: ECAI27_RS10255 or WP_000742089.1

8. Thiamine-phosphate diphosphorylase
   2-Methyl-4-amino-5-hydroxymethylpyrimidine diphosphate + 4-Methyl-5-[2-(phosphonooxy)ethyl]-1,3-thiazole-2-carboxylate + 2 proton <-> Carbon dioxide + Diphosphate + Thiamin monophosphate  (cytosol)
   Genes: 1089445.3.4037_5.peg

9. thiaminase, EC 3.5.99.2
   Water + Thiamin -> 4-Amino-5-hydroxymethyl-2-methylpyrimidine + 4-Methyl-5-(2-hydroxyethyl)-thiazole + proton  (cytosol)
   Genes: WP_001237072.1 or ECAI27_RS01925 or WP_000766900.1
   MetaNetX MNXR5106

10. hydroxyethylthiazole kinase, EC 2.7.1.50
   4-Methyl-5-(2-hydroxyethyl)-thiazole + ATP -> 4-Methyl-5-(2-phosphoethyl)-thiazole + ADP + proton  (cytosol)
   Genes: WP_001195605.1 or ECAI27_RS16470
   MetaNetX MNXR2946

11. 4-amino-2-methyl-5-phosphomethylpyrimidine synthetase
   5-amino-1-(5-phospho-D-ribosyl)imidazole + Water + Nicotinamide adenine dinucleotide -> 4-Amino-2-methyl-5-phosphomethylpyrimidine + 2 Formate + 3 proton + Nicotinamide adenine dinucleotide - reduced  (cytosol)
   MetaNetX MNXR68362

12. 4-amino-2-methyl-5-phosphomethylpyrimidine synthetase
   5-amino-1-(5-phospho-D-ribosyl)imidazole + S-Adenosyl-L-methionine -> 4-Amino-2-methyl-5-phosphomethylpyrimidine + carbon monoxide + 5-Deoxyadenosine + Formate + 2 proton + L-methionine  (cytosol)
   Genes: 1089445.3.4038_16.peg

13. tRNA uracil 4-sulfurtransferase
   Adenylyl-[ThiS protein] + S-sulfanylcysteine-[IscS protein] + Nicotinamide adenine dinucleotide phosphate - reduced <-> AMP + HS-[IscS protein] + Nicotinamide adenine dinucleotide phosphate + Thiocarboxy-[ThiS protein]  (cytosol)
   Genes: 1089445.3.2398_21.peg

14. Thiazole synthase
   1-deoxy-D-xylulose 5-phosphate + Iminoglycine + Thiocarboxy-[ThiS protein] <-> 2-[(2R,5Z)-2-Carboxy-4-methylthiazol-5(2H)-ylidene]ethyl phosphate + 2 Water + proton + [ThiS protein]  (cytosol)
   Genes: 1089445.3.3998.peg

15. thiazole phosphate synthesis
   ATP + L-cysteine + 1-deoxy-D-xylulose 5-phosphate + L-tyrosine -> 4-Hydroxy-benzyl alcohol + 4-Methyl-5-(2-phosphoethyl)-thiazole + L-alanine + AMP + Carbon dioxide + Water + proton + Diphosphate  (cytosol)
   Genes: (WP_001166230.1 or ECAI27_RS03235) and ECAI27_RS03240 and unknown gene and WP_000144602.1 and unknown genes
   MetaNetX MNXR69971